One subsystem of modelKMX_PH20 (edkerk/pcSecYeastSpecies), a genome-scale metabolic model of an organism or community that the file does not name: 21473 reactions and 269 genes (part 36 of 102).
The model file names no subsystems; reactions are grouped by the subsystem or pathway that their identifiers have in BiGG, VMH, KEGG or MetaCyc, so a group may be only a fragment of its pathway.

- 4 H2O[endoplasmic reticulum] + KLMA_40481_OG_M1_M9_misf_G2 [endoplasmic reticulum] -> 4 D-mannose [endoplasmic reticulum] + KLMA_40481_OG_M1_M9_misf_G3 [endoplasmic reticulum]. KLMA_40481_OG_M1_M9_ERNG_FL_NG_Htm1p_Pdi1P complex ER demanosylation, no gene assigned.
- 200 H2O[endoplasmic reticulum] + 200 ATP [endoplasmic reticulum] + KLMA_40481_OG_M1_M9_misf2 [endoplasmic reticulum] -> 200 H+[endoplasmic reticulum] + 200 phosphate [endoplasmic reticulum] + 200 ADP [endoplasmic reticulum] + KLMA_40481_OG_M1_M9_misfolding_acc [endoplasmic reticulum]. KLMA 40481 OG M1 M9 cycle accumulation sec acc kar2p complex, no gene assigned.
- 2 H2O[endoplasmic reticulum] + KLMA_40599_G3M9 [endoplasmic reticulum] -> 2 D-glucose[endoplasmic reticulum] + KLMA_40599_G2M9 [endoplasmic reticulum]. KLMA_40599_ERNG_FLI_NG_Cwh41p_complex ER Glycan trimming I, no gene assigned.
- 2 H2O[endoplasmic reticulum] + KLMA_40599_G2M9 [endoplasmic reticulum] -> 2 D-glucose[endoplasmic reticulum] + KLMA_40599_G1M9 [endoplasmic reticulum]. KLMA_40599_ERNG_FLII_NG_Rot2p_complex ER Glycan trimming II, no gene assigned.
- 2 H2O[endoplasmic reticulum] + KLMA_40599_G1M9 [endoplasmic reticulum] -> 2 D-glucose[endoplasmic reticulum] + KLMA_40599_M9 [endoplasmic reticulum]. KLMA_40599_ERNG_FLIII_NG_Rot2p_complex ER Glycan trimming III, no gene assigned.
- 2 H2O[endoplasmic reticulum] + KLMA_40599_M9 [endoplasmic reticulum] -> 2 D-mannose [endoplasmic reticulum] + KLMA_40599_M8 [endoplasmic reticulum]. KLMA_40599_ERNG_FLIV_NG_Mns1p_complex ER demanosylation I, no gene assigned.
- H2O[endoplasmic reticulum] + GTP [endoplasmic reticulum] + KLMA_40599_M8 [endoplasmic reticulum] -> H+[endoplasmic reticulum] + GDP [endoplasmic reticulum] + phosphate [endoplasmic reticulum] + KLMA_40599_M8_COP_coated [endoplasmic reticulum]. KLMA_40599_M8_COPII_TransM_ERGL1B_sec_Sec12p_Sar1p_Sec23p_Sec24p_Bet1p_Bos1p_complex Pre budding complex forming for soluble proteins, no gene assigned.
- KLMA_40599_M8_COP_coated [endoplasmic reticulum] -> KLMA 40599 M8 COP coated [cytoplasm]. KLMA_40599_M8_COPII_common_ERGLA_Sec12p_Sar1p_Sec23p_Sec24p_Erv29p COPII formation, no gene assigned.
- H2O [cytoplasm] + GTP [cytoplasm] + KLMA 40599 M8 COP coated [cytoplasm] -> H+ [cytoplasm] + phosphate [cytoplasm] + GDP [cytoplasm] + KLMA 40599 M8[Golgi] [Golgi]. KLMA_40599_M8_COPII_common_ERGLA_Ypt1p_Uso1p_bug1p_Bet3p_Bet5p_Trs20p_Trs23p_Trs31p_Trs33p COPII fusion, no gene assigned.
- 13 H2O[endoplasmic reticulum] + 13 ATP [endoplasmic reticulum] + KLMA_40599_M9 [endoplasmic reticulum] -> 13 H+[endoplasmic reticulum] + 13 phosphate [endoplasmic reticulum] + 13 ADP [endoplasmic reticulum] + KLMA_40599_M9_misf [endoplasmic reticulum]. KLMA 40599 M9 ERAD misfold sec Kar2p complex, no gene assigned.
- 6-O-2-O-((2-aminoethyl)phosphoryl)-alpha-D-mannosyl-(1-2)-{alpha-D-mannosyl-2-O-((2-aminoethyl)phosphoryl)-(1-2)-alpha-D-mannosyl-(1-6)-2-O-((2-aminoethyl)phosphoryl)-alpha-D-mannosyl-(1-4)-alpha-D-glucosaminyl}-O-acyl-1-phosphatidyl-1D-myo-inositol [endoplasmic reticulum] + KLMA_30116 [endoplasmic reticulum] -> H2O[endoplasmic reticulum] + KLMA_30116_GPI_G1 [endoplasmic reticulum]. KLMA_30116_GPI_the luminal part of the protein is attached to a GPI anchor via a phosphoethanolaminethe luminal part of the protein is attached to a GPI anchor via a phosphoethanolamine_GPIR_complex, no gene assigned.
- KLMA_30116_GPI_G1 [endoplasmic reticulum] -> palmitate [endoplasmic reticulum membrane] + KLMA_30116_GPI_G2 [endoplasmic reticulum]. KLMA_30116_GPI_removes the acyl chain from the inositol_Bst1p, no gene assigned.
- H2O[endoplasmic reticulum] + KLMA_30116_GPI_G2 [endoplasmic reticulum] -> oleate [endoplasmic reticulum] + KLMA_30116_GPI_G3 [endoplasmic reticulum]. KLMA_30116_GPI_removal of the unsaturated acyl chain at the sn-2 position of diacylglycerol to form lyso-GPI_Per1p, no gene assigned.
- 2 H2O[endoplasmic reticulum] + KLMA_40599_M9_misf_G1 [endoplasmic reticulum] -> 2 D-mannose [endoplasmic reticulum] + KLMA_40599_M9_misf_G2 [endoplasmic reticulum]. KLMA_40599_M9_ER demanosylation_s_ERAD3A_sec_Mns1p_complex, no gene assigned.
- 2 H2O[endoplasmic reticulum] + KLMA_40599_M9_misf_G2 [endoplasmic reticulum] -> 2 D-mannose [endoplasmic reticulum] + KLMA_40599_M9_misf_G3 [endoplasmic reticulum]. KLMA_40599_M9_ERNG_FL_NG_Htm1p_Pdi1P complex ER demanosylation, no gene assigned.
- 130 H2O[endoplasmic reticulum] + 130 ATP [endoplasmic reticulum] + KLMA_40599_M9_misf2 [endoplasmic reticulum] -> 130 H+[endoplasmic reticulum] + 130 phosphate [endoplasmic reticulum] + 130 ADP [endoplasmic reticulum] + KLMA_40599_M9_misfolding_acc [endoplasmic reticulum]. KLMA 40599 M9 cycle accumulation sec acc kar2p complex, no gene assigned.
- 16 H2O[endoplasmic reticulum] + 16 ATP [endoplasmic reticulum] + KLMA_40601 [endoplasmic reticulum] -> 16 H+[endoplasmic reticulum] + 16 phosphate [endoplasmic reticulum] + 16 ADP [endoplasmic reticulum] + KLMA_40601_misf [endoplasmic reticulum]. KLMA 40601 ERAD misfold sec Kar2p complex, no gene assigned.
- 160 H2O[endoplasmic reticulum] + 160 ATP [endoplasmic reticulum] + KLMA_40601_misf2 [endoplasmic reticulum] -> 160 H+[endoplasmic reticulum] + 160 phosphate [endoplasmic reticulum] + 160 ADP [endoplasmic reticulum] + KLMA_40601_misfolding_acc [endoplasmic reticulum]. KLMA 40601 cycle accumulation sec acc kar2p complex, no gene assigned.
- H2O[endoplasmic reticulum] + GTP [endoplasmic reticulum] + KLMA_40601 [endoplasmic reticulum] -> H+[endoplasmic reticulum] + GDP [endoplasmic reticulum] + phosphate [endoplasmic reticulum] + KLMA_40601_COP_coated [endoplasmic reticulum]. KLMA_40601_s_COPII_normal_ERGL1A_sec_Sec12p_Sar1p_Sec23p_Sec24p_Erv29p_Bet1p_Bos1p_complex Pre budding complex forming for soluble proteins, no gene assigned.
- KLMA_40601_COP_coated [endoplasmic reticulum] -> KLMA 40601 COP coated [cytoplasm]. KLMA_40601_COPII_common_ERGLA_Sec12p_Sar1p_Sec23p_Sec24p_Erv29p COPII formation, no gene assigned.
- H2O [cytoplasm] + GTP [cytoplasm] + KLMA 40601 COP coated [cytoplasm] -> H+ [cytoplasm] + phosphate [cytoplasm] + GDP [cytoplasm] + KLMA_40601[Golgi] [Golgi]. KLMA_40601_COPII_common_ERGLA_Ypt1p_Uso1p_bug1p_Bet3p_Bet5p_Trs20p_Trs23p_Trs31p_Trs33p COPII fusion, no gene assigned.
- 5 H2O[endoplasmic reticulum] + 5 ATP [endoplasmic reticulum] + KLMA_40604 [endoplasmic reticulum] -> 5 H+[endoplasmic reticulum] + 5 phosphate [endoplasmic reticulum] + 5 ADP [endoplasmic reticulum] + KLMA_40604_misf [endoplasmic reticulum]. KLMA 40604 ERAD misfold sec Kar2p complex, no gene assigned.
- 50 H2O[endoplasmic reticulum] + 50 ATP [endoplasmic reticulum] + KLMA_40604_misf2 [endoplasmic reticulum] -> 50 H+[endoplasmic reticulum] + 50 phosphate [endoplasmic reticulum] + 50 ADP [endoplasmic reticulum] + KLMA_40604_misfolding_acc [endoplasmic reticulum]. KLMA 40604 cycle accumulation sec acc kar2p complex, no gene assigned.
- H2O[endoplasmic reticulum] + GTP [endoplasmic reticulum] + KLMA_40604 [endoplasmic reticulum] -> H+[endoplasmic reticulum] + GDP [endoplasmic reticulum] + phosphate [endoplasmic reticulum] + KLMA_40604_COP_coated [endoplasmic reticulum]. KLMA_40604_COPII_TransM_ERGL1B_sec_Sec12p_Sar1p_Sec23p_Sec24p_Bet1p_Bos1p_complex Pre budding complex forming for soluble proteins, no gene assigned.
- KLMA_40604_COP_coated [endoplasmic reticulum] -> KLMA 40604 COP coated [cytoplasm]. KLMA_40604_COPII_common_ERGLA_Sec12p_Sar1p_Sec23p_Sec24p_Erv29p COPII formation, no gene assigned.
- H2O [cytoplasm] + GTP [cytoplasm] + KLMA 40604 COP coated [cytoplasm] -> H+ [cytoplasm] + phosphate [cytoplasm] + GDP [cytoplasm] + KLMA_40604[Golgi] [Golgi]. KLMA_40604_COPII_common_ERGLA_Ypt1p_Uso1p_bug1p_Bet3p_Bet5p_Trs20p_Trs23p_Trs31p_Trs33p COPII fusion, no gene assigned.
- H2O[endoplasmic reticulum] + KLMA_50145_G3M9 [endoplasmic reticulum] -> D-glucose[endoplasmic reticulum] + KLMA_50145_G2M9 [endoplasmic reticulum]. KLMA_50145_ERNG_FLI_NG_Cwh41p_complex ER Glycan trimming I, no gene assigned.
- H2O[endoplasmic reticulum] + KLMA_50145_G2M9 [endoplasmic reticulum] -> D-glucose[endoplasmic reticulum] + KLMA_50145_G1M9 [endoplasmic reticulum]. KLMA_50145_ERNG_FLII_NG_Rot2p_complex ER Glycan trimming II, no gene assigned.
- H2O[endoplasmic reticulum] + KLMA_50145_G1M9 [endoplasmic reticulum] -> D-glucose[endoplasmic reticulum] + KLMA_50145_M9 [endoplasmic reticulum]. KLMA_50145_ERNG_FLIII_NG_Rot2p_complex ER Glycan trimming III, no gene assigned.
- H2O[endoplasmic reticulum] + KLMA_50145_M9 [endoplasmic reticulum] -> D-mannose [endoplasmic reticulum] + KLMA_50145_M8 [endoplasmic reticulum]. KLMA_50145_ERNG_FLIV_NG_Mns1p_complex ER demanosylation I, no gene assigned.
- H2O[endoplasmic reticulum] + GTP [endoplasmic reticulum] + KLMA_50145_M8 [endoplasmic reticulum] -> H+[endoplasmic reticulum] + GDP [endoplasmic reticulum] + phosphate [endoplasmic reticulum] + KLMA_50145_M8_COP_coated [endoplasmic reticulum]. KLMA_50145_M8_COPII_TransM_ERGL1B_sec_Sec12p_Sar1p_Sec23p_Sec24p_Bet1p_Bos1p_complex Pre budding complex forming for soluble proteins, no gene assigned.
- KLMA_50145_M8_COP_coated [endoplasmic reticulum] -> KLMA 50145 M8 COP coated [cytoplasm]. KLMA_50145_M8_COPII_common_ERGLA_Sec12p_Sar1p_Sec23p_Sec24p_Erv29p COPII formation, no gene assigned.
- H2O [cytoplasm] + GTP [cytoplasm] + KLMA 50145 M8 COP coated [cytoplasm] -> H+ [cytoplasm] + phosphate [cytoplasm] + GDP [cytoplasm] + KLMA 50145 M8[Golgi] [Golgi]. KLMA_50145_M8_COPII_common_ERGLA_Ypt1p_Uso1p_bug1p_Bet3p_Bet5p_Trs20p_Trs23p_Trs31p_Trs33p COPII fusion, no gene assigned.
- 5 H2O[endoplasmic reticulum] + 5 ATP [endoplasmic reticulum] + KLMA_50145_M9 [endoplasmic reticulum] -> 5 H+[endoplasmic reticulum] + 5 phosphate [endoplasmic reticulum] + 5 ADP [endoplasmic reticulum] + KLMA_50145_M9_misf [endoplasmic reticulum]. KLMA 50145 M9 ERAD misfold sec Kar2p complex, no gene assigned.
- H2O[endoplasmic reticulum] + KLMA_50145_M9_misf_G1 [endoplasmic reticulum] -> D-mannose [endoplasmic reticulum] + KLMA_50145_M9_misf_G2 [endoplasmic reticulum]. KLMA_50145_M9_ER demanosylation_s_ERAD3A_sec_Mns1p_complex, no gene assigned.
- H2O[endoplasmic reticulum] + KLMA_50145_M9_misf_G2 [endoplasmic reticulum] -> D-mannose [endoplasmic reticulum] + KLMA_50145_M9_misf_G3 [endoplasmic reticulum]. KLMA_50145_M9_ERNG_FL_NG_Htm1p_Pdi1P complex ER demanosylation, no gene assigned.
- 50 H2O[endoplasmic reticulum] + 50 ATP [endoplasmic reticulum] + KLMA_50145_M9_misf2 [endoplasmic reticulum] -> 50 H+[endoplasmic reticulum] + 50 phosphate [endoplasmic reticulum] + 50 ADP [endoplasmic reticulum] + KLMA_50145_M9_misfolding_acc [endoplasmic reticulum]. KLMA 50145 M9 cycle accumulation sec acc kar2p complex, no gene assigned.
- H2O[endoplasmic reticulum] + KLMA_50394_GPI_G6_M9_misf_G1 [endoplasmic reticulum] -> D-mannose [endoplasmic reticulum] + KLMA_50394_GPI_G6_M9_misf_G2 [endoplasmic reticulum]. KLMA_50394_GPI_G6_M9_ER demanosylation_s_ERAD3A_sec_Mns1p_complex, no gene assigned.
- H2O[endoplasmic reticulum] + KLMA_50394_GPI_G6_M9_misf_G2 [endoplasmic reticulum] -> D-mannose [endoplasmic reticulum] + KLMA_50394_GPI_G6_M9_misf_G3 [endoplasmic reticulum]. KLMA_50394_GPI_G6_M9_ERNG_FL_NG_Htm1p_Pdi1P complex ER demanosylation, no gene assigned.
- H2O[endoplasmic reticulum] + KLMA_50394_GPI_G6_M9_misf_G3 [endoplasmic reticulum] -> 6-O-2-O-alpha-D-mannosyl-(1-2)-{alpha-D-mannosyl-2-O-((2-aminoethyl)phosphoryl)-(1-2)-alpha-D-mannosyl-(1-6)-2-O-((2-aminoethyl)phosphoryl)-alpha-D-mannosyl-(1-4)-alpha-D-glucosaminyl}-O-inositol-P-ceramide C (C26) [endoplasmic reticulum] + KLMA_50394_GPI_G6_M9_misf_G4 [endoplasmic reticulum]. KLMA 50394 GPI G6 M9 GPImisfoldII, no gene assigned.
- 40 H2O[endoplasmic reticulum] + 40 ATP [endoplasmic reticulum] + KLMA_50394_GPI_G6_M9_misf2 [endoplasmic reticulum] -> 40 H+[endoplasmic reticulum] + 40 phosphate [endoplasmic reticulum] + 40 ADP [endoplasmic reticulum] + KLMA_50394_GPI_G6_M9_misfolding_acc [endoplasmic reticulum]. KLMA 50394 GPI G6 M9 cycle accumulation sec acc kar2p complex, no gene assigned.
- 5 H2O[endoplasmic reticulum] + 5 ATP [endoplasmic reticulum] + KLMA_50417 [endoplasmic reticulum] -> 5 H+[endoplasmic reticulum] + 5 phosphate [endoplasmic reticulum] + 5 ADP [endoplasmic reticulum] + KLMA_50417_misf [endoplasmic reticulum]. KLMA 50417 ERAD misfold sec Kar2p complex, no gene assigned.
- 50 H2O[endoplasmic reticulum] + 50 ATP [endoplasmic reticulum] + KLMA_50417_misf2 [endoplasmic reticulum] -> 50 H+[endoplasmic reticulum] + 50 phosphate [endoplasmic reticulum] + 50 ADP [endoplasmic reticulum] + KLMA_50417_misfolding_acc [endoplasmic reticulum]. KLMA 50417 cycle accumulation sec acc kar2p complex, no gene assigned.
- H2O[endoplasmic reticulum] + GTP [endoplasmic reticulum] + KLMA_50417 [endoplasmic reticulum] -> H+[endoplasmic reticulum] + GDP [endoplasmic reticulum] + phosphate [endoplasmic reticulum] + KLMA_50417_COP_coated [endoplasmic reticulum]. KLMA_50417_COPII_TransM_ERGL1B_sec_Sec12p_Sar1p_Sec23p_Sec24p_Bet1p_Bos1p_complex Pre budding complex forming for soluble proteins, no gene assigned.
- KLMA_50417_COP_coated [endoplasmic reticulum] -> KLMA 50417 COP coated [cytoplasm]. KLMA_50417_COPII_common_ERGLA_Sec12p_Sar1p_Sec23p_Sec24p_Erv29p COPII formation, no gene assigned.
- H2O [cytoplasm] + GTP [cytoplasm] + KLMA 50417 COP coated [cytoplasm] -> H+ [cytoplasm] + phosphate [cytoplasm] + GDP [cytoplasm] + KLMA_50417[Golgi] [Golgi]. KLMA_50417_COPII_common_ERGLA_Ypt1p_Uso1p_bug1p_Bet3p_Bet5p_Trs20p_Trs23p_Trs31p_Trs33p COPII fusion, no gene assigned.
- 9 H2O[endoplasmic reticulum] + KLMA_50522_G3M9 [endoplasmic reticulum] -> 9 D-glucose[endoplasmic reticulum] + KLMA_50522_G2M9 [endoplasmic reticulum]. KLMA_50522_ERNG_FLI_NG_Cwh41p_complex ER Glycan trimming I, no gene assigned.
- 9 H2O[endoplasmic reticulum] + KLMA_50522_G2M9 [endoplasmic reticulum] -> 9 D-glucose[endoplasmic reticulum] + KLMA_50522_G1M9 [endoplasmic reticulum]. KLMA_50522_ERNG_FLII_NG_Rot2p_complex ER Glycan trimming II, no gene assigned.
- 9 H2O[endoplasmic reticulum] + KLMA_50522_G1M9 [endoplasmic reticulum] -> 9 D-glucose[endoplasmic reticulum] + KLMA_50522_M9 [endoplasmic reticulum]. KLMA_50522_ERNG_FLIII_NG_Rot2p_complex ER Glycan trimming III, no gene assigned.
- 9 H2O[endoplasmic reticulum] + KLMA_50522_M9 [endoplasmic reticulum] -> 9 D-mannose [endoplasmic reticulum] + KLMA_50522_M8 [endoplasmic reticulum]. KLMA_50522_ERNG_FLIV_NG_Mns1p_complex ER demanosylation I, no gene assigned.
- H2O[endoplasmic reticulum] + GTP [endoplasmic reticulum] + KLMA_50522_M8 [endoplasmic reticulum] -> H+[endoplasmic reticulum] + GDP [endoplasmic reticulum] + phosphate [endoplasmic reticulum] + KLMA_50522_M8_COP_coated [endoplasmic reticulum]. KLMA_50522_M8_s_COPII_normal_ERGL1A_sec_Sec12p_Sar1p_Sec23p_Sec24p_Erv29p_Bet1p_Bos1p_complex Pre budding complex forming for soluble proteins, no gene assigned.
- KLMA_50522_M8_COP_coated [endoplasmic reticulum] -> KLMA 50522 M8 COP coated [cytoplasm]. KLMA_50522_M8_COPII_common_ERGLA_Sec12p_Sar1p_Sec23p_Sec24p_Erv29p COPII formation, no gene assigned.
- H2O [cytoplasm] + GTP [cytoplasm] + KLMA 50522 M8 COP coated [cytoplasm] -> H+ [cytoplasm] + phosphate [cytoplasm] + GDP [cytoplasm] + KLMA 50522 M8[Golgi] [Golgi]. KLMA_50522_M8_COPII_common_ERGLA_Ypt1p_Uso1p_bug1p_Bet3p_Bet5p_Trs20p_Trs23p_Trs31p_Trs33p COPII fusion, no gene assigned.
- 23 H2O[endoplasmic reticulum] + 23 ATP [endoplasmic reticulum] + KLMA_50522_M9 [endoplasmic reticulum] -> 23 H+[endoplasmic reticulum] + 23 phosphate [endoplasmic reticulum] + 23 ADP [endoplasmic reticulum] + KLMA_50522_M9_misf [endoplasmic reticulum]. KLMA 50522 M9 ERAD misfold sec Kar2p complex, no gene assigned.
- 9 H2O[endoplasmic reticulum] + KLMA_50522_M9_misf_G1 [endoplasmic reticulum] -> 9 D-mannose [endoplasmic reticulum] + KLMA_50522_M9_misf_G2 [endoplasmic reticulum]. KLMA_50522_M9_ER demanosylation_s_ERAD3A_sec_Mns1p_complex, no gene assigned.
- 9 H2O[endoplasmic reticulum] + KLMA_50522_M9_misf_G2 [endoplasmic reticulum] -> 9 D-mannose [endoplasmic reticulum] + KLMA_50522_M9_misf_G3 [endoplasmic reticulum]. KLMA_50522_M9_ERNG_FL_NG_Htm1p_Pdi1P complex ER demanosylation, no gene assigned.
- 230 H2O[endoplasmic reticulum] + 230 ATP [endoplasmic reticulum] + KLMA_50522_M9_misf2 [endoplasmic reticulum] -> 230 H+[endoplasmic reticulum] + 230 phosphate [endoplasmic reticulum] + 230 ADP [endoplasmic reticulum] + KLMA_50522_M9_misfolding_acc [endoplasmic reticulum]. KLMA 50522 M9 cycle accumulation sec acc kar2p complex, no gene assigned.
- H2O[endoplasmic reticulum] + KLMA_60108_G3M9 [endoplasmic reticulum] -> D-glucose[endoplasmic reticulum] + KLMA_60108_G2M9 [endoplasmic reticulum]. KLMA_60108_ERNG_FLI_NG_Cwh41p_complex ER Glycan trimming I, no gene assigned.
- H2O[endoplasmic reticulum] + KLMA_60108_G2M9 [endoplasmic reticulum] -> D-glucose[endoplasmic reticulum] + KLMA_60108_G1M9 [endoplasmic reticulum]. KLMA_60108_ERNG_FLII_NG_Rot2p_complex ER Glycan trimming II, no gene assigned.
- H2O[endoplasmic reticulum] + KLMA_60108_G1M9 [endoplasmic reticulum] -> D-glucose[endoplasmic reticulum] + KLMA_60108_M9 [endoplasmic reticulum]. KLMA_60108_ERNG_FLIII_NG_Rot2p_complex ER Glycan trimming III, no gene assigned.
- H2O[endoplasmic reticulum] + KLMA_60108_M9 [endoplasmic reticulum] -> D-mannose [endoplasmic reticulum] + KLMA_60108_M8 [endoplasmic reticulum]. KLMA_60108_ERNG_FLIV_NG_Mns1p_complex ER demanosylation I, no gene assigned.
- H2O[endoplasmic reticulum] + GTP [endoplasmic reticulum] + KLMA_60108_M8 [endoplasmic reticulum] -> H+[endoplasmic reticulum] + GDP [endoplasmic reticulum] + phosphate [endoplasmic reticulum] + KLMA_60108_M8_COP_coated [endoplasmic reticulum]. KLMA_60108_M8_COPII_TransM_ERGL1B_sec_Sec12p_Sar1p_Sec23p_Sec24p_Bet1p_Bos1p_complex Pre budding complex forming for soluble proteins, no gene assigned.
- KLMA_60108_M8_COP_coated [endoplasmic reticulum] -> KLMA 60108 M8 COP coated [cytoplasm]. KLMA_60108_M8_COPII_common_ERGLA_Sec12p_Sar1p_Sec23p_Sec24p_Erv29p COPII formation, no gene assigned.
- H2O [cytoplasm] + GTP [cytoplasm] + KLMA 60108 M8 COP coated [cytoplasm] -> H+ [cytoplasm] + phosphate [cytoplasm] + GDP [cytoplasm] + KLMA 60108 M8[Golgi] [Golgi]. KLMA_60108_M8_COPII_common_ERGLA_Ypt1p_Uso1p_bug1p_Bet3p_Bet5p_Trs20p_Trs23p_Trs31p_Trs33p COPII fusion, no gene assigned.
- 9 H2O[endoplasmic reticulum] + 9 ATP [endoplasmic reticulum] + KLMA_60108_M9 [endoplasmic reticulum] -> 9 H+[endoplasmic reticulum] + 9 phosphate [endoplasmic reticulum] + 9 ADP [endoplasmic reticulum] + KLMA_60108_M9_misf [endoplasmic reticulum]. KLMA 60108 M9 ERAD misfold sec Kar2p complex, no gene assigned.
- H2O[endoplasmic reticulum] + KLMA_60108_M9_misf_G1 [endoplasmic reticulum] -> D-mannose [endoplasmic reticulum] + KLMA_60108_M9_misf_G2 [endoplasmic reticulum]. KLMA_60108_M9_ER demanosylation_s_ERAD3A_sec_Mns1p_complex, no gene assigned.
- H2O[endoplasmic reticulum] + KLMA_60108_M9_misf_G2 [endoplasmic reticulum] -> D-mannose [endoplasmic reticulum] + KLMA_60108_M9_misf_G3 [endoplasmic reticulum]. KLMA_60108_M9_ERNG_FL_NG_Htm1p_Pdi1P complex ER demanosylation, no gene assigned.
- 90 H2O[endoplasmic reticulum] + 90 ATP [endoplasmic reticulum] + KLMA_60108_M9_misf2 [endoplasmic reticulum] -> 90 H+[endoplasmic reticulum] + 90 phosphate [endoplasmic reticulum] + 90 ADP [endoplasmic reticulum] + KLMA_60108_M9_misfolding_acc [endoplasmic reticulum]. KLMA 60108 M9 cycle accumulation sec acc kar2p complex, no gene assigned.
- 4 H2O[endoplasmic reticulum] + 4 ATP [endoplasmic reticulum] + KLMA_60158 [endoplasmic reticulum] -> 4 H+[endoplasmic reticulum] + 4 phosphate [endoplasmic reticulum] + 4 ADP [endoplasmic reticulum] + KLMA_60158_misf [endoplasmic reticulum]. KLMA 60158 ERAD misfold sec Kar2p complex, no gene assigned.
- 40 H2O[endoplasmic reticulum] + 40 ATP [endoplasmic reticulum] + KLMA_60158_misf2 [endoplasmic reticulum] -> 40 H+[endoplasmic reticulum] + 40 phosphate [endoplasmic reticulum] + 40 ADP [endoplasmic reticulum] + KLMA_60158_misfolding_acc [endoplasmic reticulum]. KLMA 60158 cycle accumulation sec acc kar2p complex, no gene assigned.
- H2O[endoplasmic reticulum] + GTP [endoplasmic reticulum] + KLMA_60158 [endoplasmic reticulum] -> H+[endoplasmic reticulum] + GDP [endoplasmic reticulum] + phosphate [endoplasmic reticulum] + KLMA_60158_COP_coated [endoplasmic reticulum]. KLMA_60158_COPII_TransM_ERGL1B_sec_Sec12p_Sar1p_Sec23p_Sec24p_Bet1p_Bos1p_complex Pre budding complex forming for soluble proteins, no gene assigned.
- KLMA_60158_COP_coated [endoplasmic reticulum] -> KLMA 60158 COP coated [cytoplasm]. KLMA_60158_COPII_common_ERGLA_Sec12p_Sar1p_Sec23p_Sec24p_Erv29p COPII formation, no gene assigned.
- H2O [cytoplasm] + GTP [cytoplasm] + KLMA 60158 COP coated [cytoplasm] -> H+ [cytoplasm] + phosphate [cytoplasm] + GDP [cytoplasm] + KLMA_60158[Golgi] [Golgi]. KLMA_60158_COPII_common_ERGLA_Ypt1p_Uso1p_bug1p_Bet3p_Bet5p_Trs20p_Trs23p_Trs31p_Trs33p COPII fusion, no gene assigned.
- 6 H2O[endoplasmic reticulum] + KLMA_60191_G3M9 [endoplasmic reticulum] -> 6 D-glucose[endoplasmic reticulum] + KLMA_60191_G2M9 [endoplasmic reticulum]. KLMA_60191_ERNG_FLI_NG_Cwh41p_complex ER Glycan trimming I, no gene assigned.
- 6 H2O[endoplasmic reticulum] + KLMA_60191_G2M9 [endoplasmic reticulum] -> 6 D-glucose[endoplasmic reticulum] + KLMA_60191_G1M9 [endoplasmic reticulum]. KLMA_60191_ERNG_FLII_NG_Rot2p_complex ER Glycan trimming II, no gene assigned.
- 6 H2O[endoplasmic reticulum] + KLMA_60191_G1M9 [endoplasmic reticulum] -> 6 D-glucose[endoplasmic reticulum] + KLMA_60191_M9 [endoplasmic reticulum]. KLMA_60191_ERNG_FLIII_NG_Rot2p_complex ER Glycan trimming III, no gene assigned.
- 6 H2O[endoplasmic reticulum] + KLMA_60191_M9 [endoplasmic reticulum] -> 6 D-mannose [endoplasmic reticulum] + KLMA_60191_M8 [endoplasmic reticulum]. KLMA_60191_ERNG_FLIV_NG_Mns1p_complex ER demanosylation I, no gene assigned.
- H2O[endoplasmic reticulum] + GTP [endoplasmic reticulum] + KLMA_60191_M8 [endoplasmic reticulum] -> H+[endoplasmic reticulum] + GDP [endoplasmic reticulum] + phosphate [endoplasmic reticulum] + KLMA_60191_M8_COP_coated [endoplasmic reticulum]. KLMA_60191_M8_s_COPII_normal_ERGL1A_sec_Sec12p_Sar1p_Sec23p_Sec24p_Erv29p_Bet1p_Bos1p_complex Pre budding complex forming for soluble proteins, no gene assigned.
- KLMA_60191_M8_COP_coated [endoplasmic reticulum] -> KLMA 60191 M8 COP coated [cytoplasm]. KLMA_60191_M8_COPII_common_ERGLA_Sec12p_Sar1p_Sec23p_Sec24p_Erv29p COPII formation, no gene assigned.
- H2O [cytoplasm] + GTP [cytoplasm] + KLMA 60191 M8 COP coated [cytoplasm] -> H+ [cytoplasm] + phosphate [cytoplasm] + GDP [cytoplasm] + KLMA 60191 M8[Golgi] [Golgi]. KLMA_60191_M8_COPII_common_ERGLA_Ypt1p_Uso1p_bug1p_Bet3p_Bet5p_Trs20p_Trs23p_Trs31p_Trs33p COPII fusion, no gene assigned.
- 22 H2O[endoplasmic reticulum] + 22 ATP [endoplasmic reticulum] + KLMA_60191_M9 [endoplasmic reticulum] -> 22 H+[endoplasmic reticulum] + 22 phosphate [endoplasmic reticulum] + 22 ADP [endoplasmic reticulum] + KLMA_60191_M9_misf [endoplasmic reticulum]. KLMA 60191 M9 ERAD misfold sec Kar2p complex, no gene assigned.
- 0.0394632 6-O-2-O-((2-aminoethyl)phosphoryl)-alpha-D-mannosyl-(1-2)-{alpha-D-mannosyl-2-O-((2-aminoethyl)phosphoryl)-(1-2)-alpha-D-mannosyl-(1-6)-2-O-((2-aminoethyl)phosphoryl)-alpha-D-mannosyl-(1-4)-alpha-D-glucosaminyl}-O-acyl-1-phosphatidyl-1D-myo-inositol [endoplasmic reticulum] + dummyER_DSB [endoplasmic reticulum] -> 0.0394632 H2O[endoplasmic reticulum] + dummyER_DSB_GPI_G1 [endoplasmic reticulum]. dummyER_DSB_GPI_the luminal part of the protein is attached to a GPI anchor via a phosphoethanolaminethe luminal part of the protein is attached to a GPI anchor via a phosphoethanolamine_GPIR_complex, no gene assigned.
- dummyER_DSB_GPI_G1 [endoplasmic reticulum] -> 0.0394632 palmitate [endoplasmic reticulum membrane] + dummyER_DSB_GPI_G2 [endoplasmic reticulum]. dummyER_DSB_GPI_removes the acyl chain from the inositol_Bst1p, no gene assigned.
- 0.0394632 H2O[endoplasmic reticulum] + dummyER_DSB_GPI_G2 [endoplasmic reticulum] -> 0.0394632 oleate [endoplasmic reticulum] + dummyER_DSB_GPI_G3 [endoplasmic reticulum]. dummyER_DSB_GPI_removal of the unsaturated acyl chain at the sn-2 position of diacylglycerol to form lyso-GPI_Per1p, no gene assigned.
- 6 H2O[endoplasmic reticulum] + KLMA_60191_M9_misf_G1 [endoplasmic reticulum] -> 6 D-mannose [endoplasmic reticulum] + KLMA_60191_M9_misf_G2 [endoplasmic reticulum]. KLMA_60191_M9_ER demanosylation_s_ERAD3A_sec_Mns1p_complex, no gene assigned.
- 6 H2O[endoplasmic reticulum] + KLMA_60191_M9_misf_G2 [endoplasmic reticulum] -> 6 D-mannose [endoplasmic reticulum] + KLMA_60191_M9_misf_G3 [endoplasmic reticulum]. KLMA_60191_M9_ERNG_FL_NG_Htm1p_Pdi1P complex ER demanosylation, no gene assigned.
- 220 H2O[endoplasmic reticulum] + 220 ATP [endoplasmic reticulum] + KLMA_60191_M9_misf2 [endoplasmic reticulum] -> 220 H+[endoplasmic reticulum] + 220 phosphate [endoplasmic reticulum] + 220 ADP [endoplasmic reticulum] + KLMA_60191_M9_misfolding_acc [endoplasmic reticulum]. KLMA 60191 M9 cycle accumulation sec acc kar2p complex, no gene assigned.
- 2 H2O[endoplasmic reticulum] + KLMA_60272_OG_M1_G3M9 [endoplasmic reticulum] -> 2 D-glucose[endoplasmic reticulum] + KLMA_60272_OG_M1_G2M9 [endoplasmic reticulum]. KLMA_60272_OG_M1_ERNG_FLI_NG_Cwh41p_complex ER Glycan trimming I, no gene assigned.
- 2 H2O[endoplasmic reticulum] + KLMA_60272_OG_M1_G2M9 [endoplasmic reticulum] -> 2 D-glucose[endoplasmic reticulum] + KLMA_60272_OG_M1_G1M9 [endoplasmic reticulum]. KLMA_60272_OG_M1_ERNG_FLII_NG_Rot2p_complex ER Glycan trimming II, no gene assigned.
- 2 H2O[endoplasmic reticulum] + KLMA_60272_OG_M1_G1M9 [endoplasmic reticulum] -> 2 D-glucose[endoplasmic reticulum] + KLMA_60272_OG_M1_M9 [endoplasmic reticulum]. KLMA_60272_OG_M1_ERNG_FLIII_NG_Rot2p_complex ER Glycan trimming III, no gene assigned.
- 2 H2O[endoplasmic reticulum] + KLMA_60272_OG_M1_M9 [endoplasmic reticulum] -> 2 D-mannose [endoplasmic reticulum] + KLMA_60272_OG_M1_M8 [endoplasmic reticulum]. KLMA_60272_OG_M1_ERNG_FLIV_NG_Mns1p_complex ER demanosylation I, no gene assigned.
- H2O[endoplasmic reticulum] + GTP [endoplasmic reticulum] + KLMA_60272_OG_M1_M8 [endoplasmic reticulum] -> H+[endoplasmic reticulum] + GDP [endoplasmic reticulum] + phosphate [endoplasmic reticulum] + KLMA_60272_OG_M1_M8_COP_coated [endoplasmic reticulum]. KLMA_60272_OG_M1_M8_COPII_TransM_ERGL1B_sec_Sec12p_Sar1p_Sec23p_Sec24p_Bet1p_Bos1p_complex Pre budding complex forming for soluble proteins, no gene assigned.
- KLMA_60272_OG_M1_M8_COP_coated [endoplasmic reticulum] -> KLMA 60272 OG M1 M8 COP coated [cytoplasm]. KLMA_60272_OG_M1_M8_COPII_common_ERGLA_Sec12p_Sar1p_Sec23p_Sec24p_Erv29p COPII formation, no gene assigned.
- H2O [cytoplasm] + GTP [cytoplasm] + KLMA 60272 OG M1 M8 COP coated [cytoplasm] -> H+ [cytoplasm] + phosphate [cytoplasm] + GDP [cytoplasm] + KLMA 60272 OG M1 M8[Golgi] [Golgi]. KLMA_60272_OG_M1_M8_COPII_common_ERGLA_Ypt1p_Uso1p_bug1p_Bet3p_Bet5p_Trs20p_Trs23p_Trs31p_Trs33p COPII fusion, no gene assigned.
- 18 H2O[endoplasmic reticulum] + 18 ATP [endoplasmic reticulum] + KLMA_60272_OG_M1_M9 [endoplasmic reticulum] -> 18 H+[endoplasmic reticulum] + 18 phosphate [endoplasmic reticulum] + 18 ADP [endoplasmic reticulum] + KLMA_60272_OG_M1_M9_misf [endoplasmic reticulum]. KLMA 60272 OG M1 M9 ERAD misfold sec Kar2p complex, no gene assigned.
- 2 H2O[endoplasmic reticulum] + KLMA_60272_OG_M1_M9_misf_G1 [endoplasmic reticulum] -> 2 D-mannose [endoplasmic reticulum] + KLMA_60272_OG_M1_M9_misf_G2 [endoplasmic reticulum]. KLMA_60272_OG_M1_M9_ER demanosylation_s_ERAD3A_sec_Mns1p_complex, no gene assigned.
- 2 H2O[endoplasmic reticulum] + KLMA_60272_OG_M1_M9_misf_G2 [endoplasmic reticulum] -> 2 D-mannose [endoplasmic reticulum] + KLMA_60272_OG_M1_M9_misf_G3 [endoplasmic reticulum]. KLMA_60272_OG_M1_M9_ERNG_FL_NG_Htm1p_Pdi1P complex ER demanosylation, no gene assigned.
- 180 H2O[endoplasmic reticulum] + 180 ATP [endoplasmic reticulum] + KLMA_60272_OG_M1_M9_misf2 [endoplasmic reticulum] -> 180 H+[endoplasmic reticulum] + 180 phosphate [endoplasmic reticulum] + 180 ADP [endoplasmic reticulum] + KLMA_60272_OG_M1_M9_misfolding_acc [endoplasmic reticulum]. KLMA 60272 OG M1 M9 cycle accumulation sec acc kar2p complex, no gene assigned.
- 4 H2O[endoplasmic reticulum] + KLMA_60296_G3M9 [endoplasmic reticulum] -> 4 D-glucose[endoplasmic reticulum] + KLMA_60296_G2M9 [endoplasmic reticulum]. KLMA_60296_ERNG_FLI_NG_Cwh41p_complex ER Glycan trimming I, no gene assigned.
- 4 H2O[endoplasmic reticulum] + KLMA_60296_G2M9 [endoplasmic reticulum] -> 4 D-glucose[endoplasmic reticulum] + KLMA_60296_G1M9 [endoplasmic reticulum]. KLMA_60296_ERNG_FLII_NG_Rot2p_complex ER Glycan trimming II, no gene assigned.
- 4 H2O[endoplasmic reticulum] + KLMA_60296_G1M9 [endoplasmic reticulum] -> 4 D-glucose[endoplasmic reticulum] + KLMA_60296_M9 [endoplasmic reticulum]. KLMA_60296_ERNG_FLIII_NG_Rot2p_complex ER Glycan trimming III, no gene assigned.
- 4 H2O[endoplasmic reticulum] + KLMA_60296_M9 [endoplasmic reticulum] -> 4 D-mannose [endoplasmic reticulum] + KLMA_60296_M8 [endoplasmic reticulum]. KLMA_60296_ERNG_FLIV_NG_Mns1p_complex ER demanosylation I, no gene assigned.
- H2O[endoplasmic reticulum] + GTP [endoplasmic reticulum] + KLMA_60296_M8 [endoplasmic reticulum] -> H+[endoplasmic reticulum] + GDP [endoplasmic reticulum] + phosphate [endoplasmic reticulum] + KLMA_60296_M8_COP_coated [endoplasmic reticulum]. KLMA_60296_M8_COPII_TransM_ERGL1B_sec_Sec12p_Sar1p_Sec23p_Sec24p_Bet1p_Bos1p_complex Pre budding complex forming for soluble proteins, no gene assigned.
- KLMA_60296_M8_COP_coated [endoplasmic reticulum] -> KLMA 60296 M8 COP coated [cytoplasm]. KLMA_60296_M8_COPII_common_ERGLA_Sec12p_Sar1p_Sec23p_Sec24p_Erv29p COPII formation, no gene assigned.
- H2O [cytoplasm] + GTP [cytoplasm] + KLMA 60296 M8 COP coated [cytoplasm] -> H+ [cytoplasm] + phosphate [cytoplasm] + GDP [cytoplasm] + KLMA 60296 M8[Golgi] [Golgi]. KLMA_60296_M8_COPII_common_ERGLA_Ypt1p_Uso1p_bug1p_Bet3p_Bet5p_Trs20p_Trs23p_Trs31p_Trs33p COPII fusion, no gene assigned.
- 24 H2O[endoplasmic reticulum] + 24 ATP [endoplasmic reticulum] + KLMA_60296_M9 [endoplasmic reticulum] -> 24 H+[endoplasmic reticulum] + 24 phosphate [endoplasmic reticulum] + 24 ADP [endoplasmic reticulum] + KLMA_60296_M9_misf [endoplasmic reticulum]. KLMA 60296 M9 ERAD misfold sec Kar2p complex, no gene assigned.
- 4 H2O[endoplasmic reticulum] + KLMA_60296_M9_misf_G1 [endoplasmic reticulum] -> 4 D-mannose [endoplasmic reticulum] + KLMA_60296_M9_misf_G2 [endoplasmic reticulum]. KLMA_60296_M9_ER demanosylation_s_ERAD3A_sec_Mns1p_complex, no gene assigned.
- 4 H2O[endoplasmic reticulum] + KLMA_60296_M9_misf_G2 [endoplasmic reticulum] -> 4 D-mannose [endoplasmic reticulum] + KLMA_60296_M9_misf_G3 [endoplasmic reticulum]. KLMA_60296_M9_ERNG_FL_NG_Htm1p_Pdi1P complex ER demanosylation, no gene assigned.
- 240 H2O[endoplasmic reticulum] + 240 ATP [endoplasmic reticulum] + KLMA_60296_M9_misf2 [endoplasmic reticulum] -> 240 H+[endoplasmic reticulum] + 240 phosphate [endoplasmic reticulum] + 240 ADP [endoplasmic reticulum] + KLMA_60296_M9_misfolding_acc [endoplasmic reticulum]. KLMA 60296 M9 cycle accumulation sec acc kar2p complex, no gene assigned.
- 23 H2O[endoplasmic reticulum] + 23 ATP [endoplasmic reticulum] + KLMA_60372 [endoplasmic reticulum] -> 23 H+[endoplasmic reticulum] + 23 phosphate [endoplasmic reticulum] + 23 ADP [endoplasmic reticulum] + KLMA_60372_misf [endoplasmic reticulum]. KLMA 60372 ERAD misfold sec Kar2p complex, no gene assigned.
- 230 H2O[endoplasmic reticulum] + 230 ATP [endoplasmic reticulum] + KLMA_60372_misf2 [endoplasmic reticulum] -> 230 H+[endoplasmic reticulum] + 230 phosphate [endoplasmic reticulum] + 230 ADP [endoplasmic reticulum] + KLMA_60372_misfolding_acc [endoplasmic reticulum]. KLMA 60372 cycle accumulation sec acc kar2p complex, no gene assigned.
- H2O[endoplasmic reticulum] + GTP [endoplasmic reticulum] + KLMA_60372 [endoplasmic reticulum] -> H+[endoplasmic reticulum] + GDP [endoplasmic reticulum] + phosphate [endoplasmic reticulum] + KLMA_60372_COP_coated [endoplasmic reticulum]. KLMA_60372_s_COPII_normal_ERGL1A_sec_Sec12p_Sar1p_Sec23p_Sec24p_Erv29p_Bet1p_Bos1p_complex Pre budding complex forming for soluble proteins, no gene assigned.
- KLMA_60372_COP_coated [endoplasmic reticulum] -> KLMA 60372 COP coated [cytoplasm]. KLMA_60372_COPII_common_ERGLA_Sec12p_Sar1p_Sec23p_Sec24p_Erv29p COPII formation, no gene assigned.
- H2O [cytoplasm] + GTP [cytoplasm] + KLMA 60372 COP coated [cytoplasm] -> H+ [cytoplasm] + phosphate [cytoplasm] + GDP [cytoplasm] + KLMA_60372[Golgi] [Golgi]. KLMA_60372_COPII_common_ERGLA_Ypt1p_Uso1p_bug1p_Bet3p_Bet5p_Trs20p_Trs23p_Trs31p_Trs33p COPII fusion, no gene assigned.
- 5 H2O[endoplasmic reticulum] + 5 ATP [endoplasmic reticulum] + KLMA_60380 [endoplasmic reticulum] -> 5 H+[endoplasmic reticulum] + 5 phosphate [endoplasmic reticulum] + 5 ADP [endoplasmic reticulum] + KLMA_60380_misf [endoplasmic reticulum]. KLMA 60380 ERAD misfold sec Kar2p complex, no gene assigned.
- 50 H2O[endoplasmic reticulum] + 50 ATP [endoplasmic reticulum] + KLMA_60380_misf2 [endoplasmic reticulum] -> 50 H+[endoplasmic reticulum] + 50 phosphate [endoplasmic reticulum] + 50 ADP [endoplasmic reticulum] + KLMA_60380_misfolding_acc [endoplasmic reticulum]. KLMA 60380 cycle accumulation sec acc kar2p complex, no gene assigned.
- H2O[endoplasmic reticulum] + GTP [endoplasmic reticulum] + KLMA_60380 [endoplasmic reticulum] -> H+[endoplasmic reticulum] + GDP [endoplasmic reticulum] + phosphate [endoplasmic reticulum] + KLMA_60380_COP_coated [endoplasmic reticulum]. KLMA_60380_s_COPII_normal_ERGL1A_sec_Sec12p_Sar1p_Sec23p_Sec24p_Erv29p_Bet1p_Bos1p_complex Pre budding complex forming for soluble proteins, no gene assigned.
- KLMA_60380_COP_coated [endoplasmic reticulum] -> KLMA 60380 COP coated [cytoplasm]. KLMA_60380_COPII_common_ERGLA_Sec12p_Sar1p_Sec23p_Sec24p_Erv29p COPII formation, no gene assigned.
- H2O [cytoplasm] + GTP [cytoplasm] + KLMA 60380 COP coated [cytoplasm] -> H+ [cytoplasm] + phosphate [cytoplasm] + GDP [cytoplasm] + KLMA_60380[Golgi] [Golgi]. KLMA_60380_COPII_common_ERGLA_Ypt1p_Uso1p_bug1p_Bet3p_Bet5p_Trs20p_Trs23p_Trs31p_Trs33p COPII fusion, no gene assigned.
- 5 H2O[endoplasmic reticulum] + 5 ATP [endoplasmic reticulum] + KLMA_60505 [endoplasmic reticulum] -> 5 H+[endoplasmic reticulum] + 5 phosphate [endoplasmic reticulum] + 5 ADP [endoplasmic reticulum] + KLMA_60505_misf [endoplasmic reticulum]. KLMA 60505 ERAD misfold sec Kar2p complex, no gene assigned.
- 50 H2O[endoplasmic reticulum] + 50 ATP [endoplasmic reticulum] + KLMA_60505_misf2 [endoplasmic reticulum] -> 50 H+[endoplasmic reticulum] + 50 phosphate [endoplasmic reticulum] + 50 ADP [endoplasmic reticulum] + KLMA_60505_misfolding_acc [endoplasmic reticulum]. KLMA 60505 cycle accumulation sec acc kar2p complex, no gene assigned.
- H2O[endoplasmic reticulum] + GTP [endoplasmic reticulum] + KLMA_60505 [endoplasmic reticulum] -> H+[endoplasmic reticulum] + GDP [endoplasmic reticulum] + phosphate [endoplasmic reticulum] + KLMA_60505_COP_coated [endoplasmic reticulum]. KLMA_60505_s_COPII_normal_ERGL1A_sec_Sec12p_Sar1p_Sec23p_Sec24p_Erv29p_Bet1p_Bos1p_complex Pre budding complex forming for soluble proteins, no gene assigned.
- KLMA_60505_COP_coated [endoplasmic reticulum] -> KLMA 60505 COP coated [cytoplasm]. KLMA_60505_COPII_common_ERGLA_Sec12p_Sar1p_Sec23p_Sec24p_Erv29p COPII formation, no gene assigned.
- H2O [cytoplasm] + GTP [cytoplasm] + KLMA 60505 COP coated [cytoplasm] -> H+ [cytoplasm] + phosphate [cytoplasm] + GDP [cytoplasm] + KLMA_60505[Golgi] [Golgi]. KLMA_60505_COPII_common_ERGLA_Ypt1p_Uso1p_bug1p_Bet3p_Bet5p_Trs20p_Trs23p_Trs31p_Trs33p COPII fusion, no gene assigned.
- 6 H2O[endoplasmic reticulum] + 6 ATP [endoplasmic reticulum] + KLMA_70031 [endoplasmic reticulum] -> 6 H+[endoplasmic reticulum] + 6 phosphate [endoplasmic reticulum] + 6 ADP [endoplasmic reticulum] + KLMA_70031_misf [endoplasmic reticulum]. KLMA 70031 ERAD misfold sec Kar2p complex, no gene assigned.
- 60 H2O[endoplasmic reticulum] + 60 ATP [endoplasmic reticulum] + KLMA_70031_misf2 [endoplasmic reticulum] -> 60 H+[endoplasmic reticulum] + 60 phosphate [endoplasmic reticulum] + 60 ADP [endoplasmic reticulum] + KLMA_70031_misfolding_acc [endoplasmic reticulum]. KLMA 70031 cycle accumulation sec acc kar2p complex, no gene assigned.
- H2O[endoplasmic reticulum] + GTP [endoplasmic reticulum] + KLMA_70031 [endoplasmic reticulum] -> H+[endoplasmic reticulum] + GDP [endoplasmic reticulum] + phosphate [endoplasmic reticulum] + KLMA_70031_COP_coated [endoplasmic reticulum]. KLMA_70031_COPII_TransM_ERGL1B_sec_Sec12p_Sar1p_Sec23p_Sec24p_Bet1p_Bos1p_complex Pre budding complex forming for soluble proteins, no gene assigned.
- KLMA_70031_COP_coated [endoplasmic reticulum] -> KLMA 70031 COP coated [cytoplasm]. KLMA_70031_COPII_common_ERGLA_Sec12p_Sar1p_Sec23p_Sec24p_Erv29p COPII formation, no gene assigned.
- H2O [cytoplasm] + GTP [cytoplasm] + KLMA 70031 COP coated [cytoplasm] -> H+ [cytoplasm] + phosphate [cytoplasm] + GDP [cytoplasm] + KLMA_70031[Golgi] [Golgi]. KLMA_70031_COPII_common_ERGLA_Ypt1p_Uso1p_bug1p_Bet3p_Bet5p_Trs20p_Trs23p_Trs31p_Trs33p COPII fusion, no gene assigned.
- H2O[endoplasmic reticulum] + KLMA_70049_G3M9 [endoplasmic reticulum] -> D-glucose[endoplasmic reticulum] + KLMA_70049_G2M9 [endoplasmic reticulum]. KLMA_70049_ERNG_FLI_NG_Cwh41p_complex ER Glycan trimming I, no gene assigned.
- H2O[endoplasmic reticulum] + KLMA_70049_G2M9 [endoplasmic reticulum] -> D-glucose[endoplasmic reticulum] + KLMA_70049_G1M9 [endoplasmic reticulum]. KLMA_70049_ERNG_FLII_NG_Rot2p_complex ER Glycan trimming II, no gene assigned.
- H2O[endoplasmic reticulum] + KLMA_70049_G1M9 [endoplasmic reticulum] -> D-glucose[endoplasmic reticulum] + KLMA_70049_M9 [endoplasmic reticulum]. KLMA_70049_ERNG_FLIII_NG_Rot2p_complex ER Glycan trimming III, no gene assigned.

Subsystem: Transport